# Nucleotide metabolism - Methylorubrum thiocyanatum JCM 10893
KEGG pathway mthc01232
Organism: Methylorubrum thiocyanatum JCM 10893
Genes are placed on KEGG's reference pathway by orthology. The organism may not use every step.
Only part of this genome's gene assignments is listed here.
Class: Pathway map

## Guanine ribonucleotide degradation, GMP => Urate (module M00959, partly present)
(1) GMP => Guanosine. GMP + H2O <=> Guanosine + Orthophosphate (R01227, EC 3.1.3.5). Catalysed by 5'/3'-nucleotidase: surE (JCM10893A_47980).
(2) Guanosine <=> Guanine. Reaction R02147.
(3) Guanine => Xanthine. Guanine + H2O <=> Xanthine + Ammonia (R01676, EC 3.5.4.3). Catalysed by guanine deaminase: guaD (JCM10893A_28760).
(4) Xanthine => Urate. Reaction R02103 or R02107.

## Further reactions
  dTMP => dTDP. ATP + dTMP <=> ADP + dTDP (R02094, EC 2.7.4.9). Catalysed by dTMP kinase: tmk (JCM10893A_48450).
  IMP => Inosine. IMP + H2O <=> Inosine + Orthophosphate (R01126, EC 3.1.3.5). Catalysed by 5'/3'-nucleotidase: surE.
  AMP => Adenosine. AMP + H2O <=> Adenosine + Orthophosphate (R00183, EC 3.1.3.5). Catalysed by 5'/3'-nucleotidase: surE.
  Xanthosine 5'-phosphate => GMP. ATP + Xanthosine 5'-phosphate + Ammonia <=> AMP + Diphosphate + GMP (R01230, EC 6.3.5.2). Catalysed by GMP synthase (glutamine-hydrolysing): guaA (JCM10893A_08530).
  Xanthosine 5'-phosphate => GMP. ATP + Xanthosine 5'-phosphate + L-Glutamine + H2O <=> AMP + Diphosphate + GMP + L-Glutamate (R01231, EC 6.3.5.2). Catalysed by GMP synthase (glutamine-hydrolysing): guaA.
  Hypoxanthine => IMP. IMP + Diphosphate <=> Hypoxanthine + 5-Phospho-alpha-D-ribose 1-diphosphate (R01132, EC 2.4.2.8). Catalysed by hypoxanthine phosphoribosyltransferase: hpt (JCM10893A_09220).
  dGMP => Deoxyguanosine. dGMP + H2O <=> Deoxyguanosine + Orthophosphate (R01968, EC 3.1.3.5). Catalysed by 5'/3'-nucleotidase: surE.
  Guanine => GMP. GMP + Diphosphate <=> Guanine + 5-Phospho-alpha-D-ribose 1-diphosphate (R01229, EC 2.4.2.8). Catalysed by hypoxanthine phosphoribosyltransferase: hpt.
  UMP => Uridine. UMP + H2O <=> Uridine + Orthophosphate (R00963, EC 3.1.3.5). Catalysed by 5'/3'-nucleotidase: surE.
  CMP => Cytidine. CMP + H2O <=> Cytidine + Orthophosphate (R00511, EC 3.1.3.5). Catalysed by 5'/3'-nucleotidase: surE.
  Cytidine => Uridine. Cytidine + H2O <=> Uridine + Ammonia (R01878, EC 3.5.4.5). Catalysed by cytidine deaminase: JCM10893A_08150.
  dUMP => dUDP. ATP + dUMP <=> ADP + dUDP (R02098, EC 2.7.4.9). Catalysed by dTMP kinase: tmk.
  dUMP => Deoxyuridine. dUMP + H2O <=> Deoxyuridine + Orthophosphate (R02102, EC 3.1.3.5). Catalysed by 5'/3'-nucleotidase: surE.
  dCMP => Deoxycytidine. dCMP + H2O <=> Deoxycytidine + Orthophosphate (R01664, EC 3.1.3.5). Catalysed by 5'/3'-nucleotidase: surE.
  Deoxycytidine => Deoxyuridine. Deoxycytidine + H2O <=> Deoxyuridine + Ammonia (R02485, EC 3.5.4.5). Catalysed by cytidine deaminase: JCM10893A_08150.
  dCTP => dUTP. dCTP + H2O <=> dUTP + Ammonia (R02325, EC 3.5.4.13). Catalysed by dCTP deaminase: JCM10893A_37000.
  dTMP => Thymidine. dTMP + H2O <=> Thymidine + Orthophosphate (R01569, EC 3.1.3.5). Catalysed by 5'/3'-nucleotidase: surE.
  Thymidine <=> Thymine. Thymidine + Orthophosphate <=> Thymine + 2-Deoxy-D-ribose 1-phosphate (R01570, EC 2.4.2.4). Catalysed by thymidine phosphorylase: deoA (JCM10893A_08180).
  dTTP => dTMP. dTTP + H2O <=> dTMP + Diphosphate (R11323, EC 3.6.1.9). Catalysed by nucleoside triphosphate diphosphatase: mazG (JCM10893A_51620).
  Xanthine => Xanthosine 5'-phosphate. Xanthosine 5'-phosphate + Diphosphate <=> Xanthine + 5-Phospho-alpha-D-ribose 1-diphosphate (R02142, EC 2.4.2.8). Catalysed by hypoxanthine phosphoribosyltransferase: hpt.
  Xanthosine 5'-phosphate => Xanthosine. Xanthosine 5'-phosphate + H2O <=> Xanthosine + Orthophosphate (R02719, EC 3.1.3.5). Catalysed by 5'/3'-nucleotidase: surE.
  ATP => AMP. ATP + H2O <=> AMP + Diphosphate (R00087, EC 3.6.1.9). Catalysed by nucleoside triphosphate diphosphatase: mazG.
  GTP => GMP. GTP + H2O <=> GMP + Diphosphate (R00426, EC 3.6.1.9). Catalysed by nucleoside triphosphate diphosphatase: mazG.
  UTP => UMP. UTP + H2O <=> UMP + Diphosphate (R00662, EC 3.6.1.9). Catalysed by nucleoside triphosphate diphosphatase: mazG.
  CTP => CMP. CTP + H2O <=> CMP + Diphosphate (R00515, EC 3.6.1.9). Catalysed by nucleoside triphosphate diphosphatase: mazG.
  2'-Deoxyinosine 5'-phosphate => Deoxyinosine. 2'-Deoxyinosine 5'-phosphate + H2O <=> Deoxyinosine + Orthophosphate (R12958, EC 3.1.3.5). Catalysed by 5'/3'-nucleotidase: surE.
  dAMP => Deoxyadenosine. dAMP + H2O <=> Deoxyadenosine + Orthophosphate (R02088, EC 3.1.3.5). Catalysed by 5'/3'-nucleotidase: surE.
